A KEGG organism pathway
Organism: Thomasclavelia ramosa (Prokaryotes > Bacteria > other Bacillota > Thomasclavelia) (part 1 of 2)
Derived from the reference map by orthology, which does not show that the pathway is active here.

Reaction sequence 1:
(1) Pyruvate <=> (S)-2-Acetolactate. (S)-2-Acetolactate + CO2 <=> 2 Pyruvate (R00226, EC 2.2.1.6). Catalysed by acetolactate synthase I/II/III large subunit: ilvB (EYR00_14205); acetolactate synthase I/III small subunit: ilvN (EYR00_14235).
(2) (S)-2-Acetolactate <=> 3-Hydroxy-3-methyl-2-oxobutanoic acid (R05071, EC 1.1.1.86). Catalysed by ketol-acid reductoisomerase: ilvC (EYR00_14230).
(3) 3-Hydroxy-3-methyl-2-oxobutanoic acid <=> (R)-2,3-Dihydroxy-3-methylbutanoate. (R)-2,3-Dihydroxy-3-methylbutanoate + NADP+ <=> 3-Hydroxy-3-methyl-2-oxobutanoic acid + NADPH + H+ (R04440, EC 1.1.1.86). Catalysed by ketol-acid reductoisomerase: ilvC.
* Alternative to steps 2-3: (S)-2-Acetolactate => (R)-2,3-Dihydroxy-3-methylbutanoate. (R)-2,3-Dihydroxy-3-methylbutanoate + NADP+ <=> (S)-2-Acetolactate + NADPH + H+ (R04439, EC 1.1.1.86). Catalysed by ketol-acid reductoisomerase: ilvC.
(4) (R)-2,3-Dihydroxy-3-methylbutanoate <=> 3-Methyl-2-oxobutanoic acid. (R)-2,3-Dihydroxy-3-methylbutanoate <=> 3-Methyl-2-oxobutanoic acid + H2O (R04441, EC 4.2.1.9). Catalysed by dihydroxy-acid dehydratase: EYR00_06080, ilvD (EYR00_14210).
(5) 3-Methyl-2-oxobutanoic acid <=> L-Valine. L-Valine + 2-Oxoglutarate <=> 3-Methyl-2-oxobutanoic acid + L-Glutamate (R01214, EC 2.6.1.42). Catalysed by branched-chain amino acid aminotransferase: EYR00_07985.
(6) New starting compound: 2-Oxobutanoate <=> (S)-2-Aceto-2-hydroxybutanoate. Pyruvate + 2-Oxobutanoate <=> (S)-2-Aceto-2-hydroxybutanoate + CO2 (R08648, EC 2.2.1.6). Catalysed by acetolactate synthase I/II/III large subunit: ilvB; acetolactate synthase I/III small subunit: ilvN.
(7) (S)-2-Aceto-2-hydroxybutanoate <=> (R)-3-Hydroxy-3-methyl-2-oxopentanoate (R05069, EC 1.1.1.86). Catalysed by ketol-acid reductoisomerase: ilvC.
(8) (R)-3-Hydroxy-3-methyl-2-oxopentanoate <=> (R)-2,3-Dihydroxy-3-methylpentanoate. (R)-2,3-Dihydroxy-3-methylpentanoate + NADP+ <=> (R)-3-Hydroxy-3-methyl-2-oxopentanoate + NADPH + H+ (R05068, EC 1.1.1.86). Catalysed by ketol-acid reductoisomerase: ilvC.
(9) (R)-2,3-Dihydroxy-3-methylpentanoate <=> (S)-3-Methyl-2-oxopentanoic acid. (R)-2,3-Dihydroxy-3-methylpentanoate <=> (S)-3-Methyl-2-oxopentanoic acid + H2O (R05070, EC 4.2.1.9). Catalysed by dihydroxy-acid dehydratase: EYR00_06080, ilvD.
(10) (S)-3-Methyl-2-oxopentanoic acid <=> L-Isoleucine. L-Isoleucine + 2-Oxoglutarate <=> (S)-3-Methyl-2-oxopentanoic acid + L-Glutamate (R02199, EC 2.6.1.42). Catalysed by branched-chain amino acid aminotransferase: EYR00_07985.

Reaction sequence 2:
(1) 5-Phospho-alpha-D-ribose 1-diphosphate <=> 1-(5-Phospho-D-ribosyl)-ATP. 1-(5-Phospho-D-ribosyl)-ATP + Diphosphate <=> ATP + 5-Phospho-alpha-D-ribose 1-diphosphate (R01071, EC 2.4.2.17). Catalysed by ATP phosphoribosyltransferase: EYR00_09055; ATP phosphoribosyltransferase regulatory subunit: EYR00_09060.
(2) 1-(5-Phospho-D-ribosyl)-ATP <=> Phosphoribosyl-AMP. 1-(5-Phospho-D-ribosyl)-ATP + H2O <=> Phosphoribosyl-AMP + Diphosphate (R04035, EC 3.6.1.31). Catalysed by phosphoribosyl-AMP cyclohydrolase / phosphoribosyl-ATP pyrophosphohydrolase: EYR00_09025.
(3) Phosphoribosyl-AMP <=> 5-(5-Phospho-D-ribosylaminoformimino)-1-(5-phosphoribosyl)-imidazole-4-carboxamide. Phosphoribosyl-AMP + H2O <=> 5-(5-Phospho-D-ribosylaminoformimino)-1-(5-phosphoribosyl)-imidazole-4-carboxamide (R04037, EC 3.5.4.19). Catalysed by phosphoribosyl-AMP cyclohydrolase / phosphoribosyl-ATP pyrophosphohydrolase: EYR00_09025.
(4) 5-(5-Phospho-D-ribosylaminoformimino)-1-(5-phosphoribosyl)-imidazole-4-carboxamide <=> N-(5'-Phospho-D-1'-ribulosylformimino)-5-amino-1-(5''-phospho-D-ribosyl)-4-imidazolecarboxamide (R04640, EC 5.3.1.16). Catalysed by phosphoribosylformimino-5-aminoimidazole carboxamide ribotide isomerase: hisA (EYR00_09035).
(5) N-(5'-Phospho-D-1'-ribulosylformimino)-5-amino-1-(5''-phospho-D-ribosyl)-4-imidazolecarboxamide <=> D-erythro-1-(Imidazol-4-yl)glycerol 3-phosphate. N-(5'-Phospho-D-1'-ribulosylformimino)-5-amino-1-(5''-phospho-D-ribosyl)-4-imidazolecarboxamide + L-Glutamine <=> D-erythro-1-(Imidazol-4-yl)glycerol 3-phosphate + 1-(5'-Phosphoribosyl)-5-amino-4-imidazolecarboxamide + L-Glutamate (R04558, EC 4.3.2.10). Catalysed by imidazole glycerol-phosphate synthase subunit HisF: hisF (EYR00_09030); imidazole glycerol-phosphate synthase subunit HisH: hisH (EYR00_09040).
(6) D-erythro-1-(Imidazol-4-yl)glycerol 3-phosphate <=> 3-(Imidazol-4-yl)-2-oxopropyl phosphate. D-erythro-1-(Imidazol-4-yl)glycerol 3-phosphate <=> 3-(Imidazol-4-yl)-2-oxopropyl phosphate + H2O (R03457, EC 4.2.1.19). Catalysed by imidazoleglycerol-phosphate dehydratase: hisB (EYR00_09045).
(7) 3-(Imidazol-4-yl)-2-oxopropyl phosphate <=> L-Histidinol phosphate. L-Histidinol phosphate + 2-Oxoglutarate <=> 3-(Imidazol-4-yl)-2-oxopropyl phosphate + L-Glutamate (R03243, EC 2.6.1.9). Catalysed by histidinol-phosphate aminotransferase: EYR00_04535.
(8) L-Histidinol phosphate <=> L-Histidinol. L-Histidinol phosphate + H2O <=> L-Histidinol + Orthophosphate (R03013, EC 3.1.3.15). Catalysed by histidinol-phosphatase (PHP family): EYR00_03485, EYR00_08725, EYR00_09020, EYR00_13785.
(9) L-Histidinol <=> L-Histidinal. L-Histidinol + NAD+ <=> L-Histidinal + NADH + H+ (R03012, EC 1.1.1.23). Catalysed by histidinol dehydrogenase: hisD (EYR00_09050).
(10) L-Histidinal <=> L-Histidine. L-Histidinal + H2O + NAD+ <=> L-Histidine + NADH + H+ (R01163, EC 1.1.1.23). Catalysed by histidinol dehydrogenase: hisD.

Reaction sequence 3:
(1) L-Aspartate <=> 4-Phospho-L-aspartate. ATP + L-Aspartate <=> ADP + 4-Phospho-L-aspartate (R00480, EC 2.7.2.4). Catalysed by aspartate kinase: EYR00_07885, EYR00_11085, EYR00_12975, EYR00_15155.
(2) 4-Phospho-L-aspartate <=> L-Aspartate 4-semialdehyde. L-Aspartate 4-semialdehyde + Orthophosphate + NADP+ <=> 4-Phospho-L-aspartate + NADPH + H+ (R02291, EC 1.2.1.11). Catalysed by aspartate-semialdehyde dehydrogenase: EYR00_12980.
(3) L-Aspartate 4-semialdehyde <=> (2S,4S)-4-Hydroxy-2,3,4,5-tetrahydrodipicolinate. L-Aspartate 4-semialdehyde + Pyruvate <=> (2S,4S)-4-Hydroxy-2,3,4,5-tetrahydrodipicolinate + H2O (R10147, EC 4.3.3.7). Catalysed by 4-hydroxy-tetrahydrodipicolinate synthase: EYR00_07880, EYR00_15150.
(4) (2S,4S)-4-Hydroxy-2,3,4,5-tetrahydrodipicolinate <=> 2,3,4,5-Tetrahydrodipicolinate. 2,3,4,5-Tetrahydrodipicolinate + NAD+ + H2O <=> (2S,4S)-4-Hydroxy-2,3,4,5-tetrahydrodipicolinate + NADH + H+ (R04198, EC 1.17.1.8). Catalysed by 4-hydroxy-tetrahydrodipicolinate reductase: EYR00_15145. Alternatively: 2,3,4,5-Tetrahydrodipicolinate + NADP+ + H2O <=> (2S,4S)-4-Hydroxy-2,3,4,5-tetrahydrodipicolinate + NADPH + H+ (R04199, EC 1.17.1.8). Catalysed by 4-hydroxy-tetrahydrodipicolinate reductase: EYR00_15145.
(5) 2,3,4,5-Tetrahydrodipicolinate <=> LL-2,6-Diaminoheptanedioate. LL-2,6-Diaminoheptanedioate + 2-Oxoglutarate <=> 2,3,4,5-Tetrahydrodipicolinate + L-Glutamate + H2O (R07613, EC 2.6.1.83). Catalysed by LL-diaminopimelate aminotransferase: EYR00_05145.
(6) LL-2,6-Diaminoheptanedioate <=> meso-2,6-Diaminoheptanedioate (R02735, EC 5.1.1.7). Catalysed by diaminopimelate epimerase: EYR00_10610.
(7) meso-2,6-Diaminoheptanedioate <=> L-Lysine. meso-2,6-Diaminoheptanedioate <=> L-Lysine + CO2 (R00451, EC 4.1.1.20). Catalysed by diaminopimelate decarboxylase: lysA (EYR00_15140).

Reaction sequence 4:
(1) Chorismate <=> Anthranilate. Chorismate + Ammonia <=> Anthranilate + Pyruvate + H2O (R00985, EC 4.1.3.27). Catalysed by anthranilate synthase component I: EYR00_10185; anthranilate synthase component II: EYR00_10180. Alternatively: Chorismate + L-Glutamine <=> Anthranilate + Pyruvate + L-Glutamate (R00986, EC 4.1.3.27). Catalysed by anthranilate synthase component I: EYR00_10185; anthranilate synthase component II: EYR00_10180.
(2) Anthranilate <=> N-(5-Phospho-D-ribosyl)anthranilate. N-(5-Phospho-D-ribosyl)anthranilate + Diphosphate <=> Anthranilate + 5-Phospho-alpha-D-ribose 1-diphosphate (R01073, EC 2.4.2.18). Catalysed by anthranilate phosphoribosyltransferase: trpD (EYR00_10175).
(3) N-(5-Phospho-D-ribosyl)anthranilate <=> 1-(2-Carboxyphenylamino)-1-deoxy-D-ribulose 5-phosphate (R03509, EC 5.3.1.24). Catalysed by phosphoribosylanthranilate isomerase: EYR00_10165.
(4) 1-(2-Carboxyphenylamino)-1-deoxy-D-ribulose 5-phosphate <=> Indoleglycerol phosphate. 1-(2-Carboxyphenylamino)-1-deoxy-D-ribulose 5-phosphate <=> Indoleglycerol phosphate + CO2 + H2O (R03508, EC 4.1.1.48). Catalysed by indole-3-glycerol phosphate synthase: trpC (EYR00_10170).
(5) Indoleglycerol phosphate <=> L-Tryptophan. L-Serine + Indoleglycerol phosphate <=> L-Tryptophan + D-Glyceraldehyde 3-phosphate + H2O (R02722, EC 4.2.1.20). Catalysed by tryptophan synthase alpha chain: EYR00_10155; tryptophan synthase beta chain: trpB (EYR00_10160).

Reaction sequence 5:
(1) L-Aspartate <=> 4-Phospho-L-aspartate. Reaction R00480 (EYR00_07885, EYR00_11085, EYR00_12975, EYR00_15155), as in step 1 of reaction sequence 3.
(2) 4-Phospho-L-aspartate <=> L-Aspartate 4-semialdehyde. Reaction R02291 (EYR00_12980), as in step 2 of reaction sequence 3.
(3) L-Aspartate 4-semialdehyde <=> L-Homoserine. L-Homoserine + NAD+ <=> L-Aspartate 4-semialdehyde + NADH + H+ (R01773, EC 1.1.1.3). Catalysed by homoserine dehydrogenase: EYR00_12970. Alternatively: L-Homoserine + NADP+ <=> L-Aspartate 4-semialdehyde + NADPH + H+ (R01775, EC 1.1.1.3). Catalysed by homoserine dehydrogenase: EYR00_12970.
(4) L-Homoserine <=> O-Phospho-L-homoserine. ATP + L-Homoserine <=> ADP + O-Phospho-L-homoserine (R01771, EC 2.7.1.39). Catalysed by homoserine kinase: EYR00_12960.
(5) O-Phospho-L-homoserine <=> L-Threonine. O-Phospho-L-homoserine + H2O <=> L-Threonine + Orthophosphate (R01466, EC 4.2.3.1). Catalysed by threonine synthase: EYR00_12965.

Reaction sequence 6:
(1) 3-Methyl-2-oxobutanoic acid + Acetyl-CoA <=> alpha-Isopropylmalate. alpha-Isopropylmalate + CoA <=> Acetyl-CoA + 3-Methyl-2-oxobutanoic acid + H2O (R01213, EC 2.3.3.13). Catalysed by 2-isopropylmalate synthase: leuA (EYR00_14240).
(2) alpha-Isopropylmalate <=> (2R,3S)-3-Isopropylmalate. alpha-Isopropylmalate <=> 2-Isopropylmaleate + H2O (R03968, EC 4.2.1.33). Catalysed by 3-isopropylmalate/(R)-2-methylmalate dehydratase large subunit: leuC (EYR00_14225); 3-isopropylmalate/(R)-2-methylmalate dehydratase small subunit: leuD (EYR00_14220). Then: (2R,3S)-3-Isopropylmalate <=> 2-Isopropylmaleate + H2O (R04001, EC 4.2.1.33). Catalysed by 3-isopropylmalate/(R)-2-methylmalate dehydratase large subunit: leuC; 3-isopropylmalate/(R)-2-methylmalate dehydratase small subunit: leuD.
(3) (2R,3S)-3-Isopropylmalate => 4-Methyl-2-oxopentanoate. (2R,3S)-3-Isopropylmalate + NAD+ <=> (2S)-2-Isopropyl-3-oxosuccinate + NADH + H+ (R04426, EC 1.1.1.85). Catalysed by 3-isopropylmalate dehydrogenase: leuB (EYR00_14215). Then: 4-Methyl-2-oxopentanoate + CO2 <=> (2S)-2-Isopropyl-3-oxosuccinate (R01652). Non-enzymatic.

Reaction sequence 7:
(1) D-Glucose 1-phosphate <=> dTDP-glucose. dTTP + D-Glucose 1-phosphate <=> Diphosphate + dTDP-glucose (R02328, EC 2.7.7.24). Catalysed by glucose-1-phosphate thymidylyltransferase: rfbA (EYR00_00355).
(2) dTDP-glucose <=> dTDP-4-oxo-6-deoxy-D-glucose. dTDP-glucose <=> dTDP-4-oxo-6-deoxy-D-glucose + H2O (R06513, EC 4.2.1.46). Catalysed by dTDP-glucose 4,6-dehydratase: rfbB (EYR00_00345).
(3) dTDP-4-oxo-6-deoxy-D-glucose <=> dTDP-4-dehydro-beta-L-rhamnose (R06514, EC 5.1.3.13). Catalysed by dTDP-4-dehydrorhamnose 3,5-epimerase: rfbC (EYR00_00350).
(4) dTDP-4-dehydro-beta-L-rhamnose <=> dTDP-L-rhamnose. dTDP-L-rhamnose + NADP+ <=> dTDP-4-dehydro-beta-L-rhamnose + NADPH + H+ (R02777, EC 1.1.1.133). Catalysed by dTDP-4-dehydrorhamnose reductase: rfbD (EYR00_00480), rfbD (EYR00_10255).

Reaction sequence 8:
(1) L-Serine <=> O-Acetyl-L-serine. L-Serine + Acetyl-CoA <=> O-Acetyl-L-serine + CoA (R00586, EC 2.3.1.30). Catalysed by serine O-acetyltransferase: cysE (EYR00_04095).
(2) O-Acetyl-L-serine + Hydrogen sulfide <=> L-Cysteine. O-Acetyl-L-serine + Hydrogen sulfide <=> L-Cysteine + Acetate (R00897, EC 2.5.1.47). Catalysed by cysteine synthase: cysK (EYR00_05460), cysK (EYR00_05465).

Reaction sequence 9 (genes listed for only part of it):
(1) D-Glyceraldehyde 3-phosphate + Pyruvate <=> 1-Deoxy-D-xylulose 5-phosphate. Pyruvate + D-Glyceraldehyde 3-phosphate <=> 1-Deoxy-D-xylulose 5-phosphate + CO2 (R05636, EC 2.2.1.7). Catalysed by 1-deoxy-D-xylulose-5-phosphate synthase: EYR00_06620, dxs (EYR00_07610).
(2) 1-Deoxy-D-xylulose 5-phosphate <=> 2-C-Methyl-D-erythritol 4-phosphate. 2-C-Methyl-D-erythritol 4-phosphate + NADP+ <=> 1-Deoxy-D-xylulose 5-phosphate + NADPH + H+ (R05688, EC 1.1.1.267). Catalysed by 1-deoxy-D-xylulose-5-phosphate reductoisomerase: EYR00_07380.
(3) 2-C-Methyl-D-erythritol 4-phosphate <=> 4-(Cytidine 5'-diphospho)-2-C-methyl-D-erythritol. 2-C-Methyl-D-erythritol 4-phosphate + CTP <=> 4-(Cytidine 5'-diphospho)-2-C-methyl-D-erythritol + Diphosphate (R05633, EC 2.7.7.60). Catalysed by 2-C-methyl-D-erythritol 4-phosphate cytidylyltransferase: ispD (EYR00_15075).
(4) 4-(Cytidine 5'-diphospho)-2-C-methyl-D-erythritol <=> 2-Phospho-4-(cytidine 5'-diphospho)-2-C-methyl-D-erythritol. 4-(Cytidine 5'-diphospho)-2-C-methyl-D-erythritol + ATP <=> 2-Phospho-4-(cytidine 5'-diphospho)-2-C-methyl-D-erythritol + ADP (R05634, EC 2.7.1.148). Catalysed by 4-diphosphocytidyl-2-C-methyl-D-erythritol kinase: EYR00_00955.
(5) 2-Phospho-4-(cytidine 5'-diphospho)-2-C-methyl-D-erythritol <=> 2-C-Methyl-D-erythritol 2,4-cyclodiphosphate. 2-Phospho-4-(cytidine 5'-diphospho)-2-C-methyl-D-erythritol <=> 2-C-Methyl-D-erythritol 2,4-cyclodiphosphate + CMP (R05637, EC 4.6.1.12). Catalysed by 2-C-methyl-D-erythritol 2,4-cyclodiphosphate synthase: EYR00_13280.
(6) 2-C-Methyl-D-erythritol 2,4-cyclodiphosphate <=> 1-Hydroxy-2-methyl-2-butenyl 4-diphosphate. 2-C-Methyl-D-erythritol 2,4-cyclodiphosphate + 2 Reduced ferredoxin <=> 1-Hydroxy-2-methyl-2-butenyl 4-diphosphate + H2O + 2 Oxidized ferredoxin (R08689, EC 1.17.7.1). Catalysed by (E)-4-hydroxy-3-methylbut-2-enyl-diphosphate synthase: EYR00_10430. Alternatively: 1-Hydroxy-2-methyl-2-butenyl 4-diphosphate + H2O + Oxidized flavodoxin <=> 2-C-Methyl-D-erythritol 2,4-cyclodiphosphate + Reduced flavodoxin (R10859, EC 1.17.7.3). Catalysed by (E)-4-hydroxy-3-methylbut-2-enyl-diphosphate synthase: EYR00_10430.
(7) 1-Hydroxy-2-methyl-2-butenyl 4-diphosphate <=> Isopentenyl diphosphate. 1-Hydroxy-2-methyl-2-butenyl 4-diphosphate + 2 Reduced ferredoxin + 2 H+ <=> Isopentenyl diphosphate + 2 Oxidized ferredoxin + H2O (R05884, EC 1.17.7.4). Catalysed by 4-hydroxy-3-methylbut-2-en-1-yl diphosphate reductase: EYR00_10455.
(8) Isopentenyl diphosphate <=> Dimethylallyl diphosphate. Reaction R01123. No gene is listed for this step.

Reaction sequence 10 (genes listed for only part of it):
(1) Phosphoenolpyruvate + D-Erythrose 4-phosphate <=> 2-Dehydro-3-deoxy-D-arabino-heptonate 7-phosphate. Phosphoenolpyruvate + D-Erythrose 4-phosphate + H2O <=> 2-Dehydro-3-deoxy-D-arabino-heptonate 7-phosphate + Orthophosphate (R01826, EC 2.5.1.54). Catalysed by 3-deoxy-7-phosphoheptulonate synthase: aroF (EYR00_04750), aroF (EYR00_06125).
(2) 2-Dehydro-3-deoxy-D-arabino-heptonate 7-phosphate <=> 3-Dehydroquinate. 2-Dehydro-3-deoxy-D-arabino-heptonate 7-phosphate <=> 3-Dehydroquinate + Orthophosphate (R03083, EC 4.2.3.4). Catalysed by 3-dehydroquinate synthase: aroB (EYR00_06130).
(3) 3-Dehydroquinate <=> 3-Dehydroshikimate. 3-Dehydroquinate <=> 3-Dehydroshikimate + H2O (R03084, EC 4.2.1.10). Catalysed by 3-dehydroquinate dehydratase I: aroD (EYR00_12440).
(4) 3-Dehydroshikimate <=> Shikimate. Reaction R02413. No gene is listed for this step.
(5) Shikimate <=> Shikimate 3-phosphate. ATP + Shikimate <=> ADP + Shikimate 3-phosphate (R02412, EC 2.7.1.71). Catalysed by shikimate kinase: EYR00_06150.
(6) Shikimate 3-phosphate <=> 5-O-(1-Carboxyvinyl)-3-phosphoshikimate. Phosphoenolpyruvate + Shikimate 3-phosphate <=> Orthophosphate + 5-O-(1-Carboxyvinyl)-3-phosphoshikimate (R03460, EC 2.5.1.19). Catalysed by 3-phosphoshikimate 1-carboxyvinyltransferase: aroA (EYR00_06135).
(7) 5-O-(1-Carboxyvinyl)-3-phosphoshikimate <=> Chorismate. 5-O-(1-Carboxyvinyl)-3-phosphoshikimate <=> Chorismate + Orthophosphate (R01714, EC 4.2.3.5). Catalysed by chorismate synthase: EYR00_06140.

Reaction sequence 11 (genes listed for only part of it):
(1) L-Glutamyl-tRNA(Glu) <=> (S)-4-Amino-5-oxopentanoate. L-Glutamyl-tRNA(Glu) + NADPH + H+ <=> (S)-4-Amino-5-oxopentanoate + tRNA(Glu) + NADP+ (R04109, EC 1.2.1.70). Catalysed by glutamyl-tRNA reductase: EYR00_00855.
(2) (S)-4-Amino-5-oxopentanoate <=> 5-Aminolevulinate. 5-Aminolevulinate <=> (S)-4-Amino-5-oxopentanoate (R02272, EC 5.4.3.8). Catalysed by glutamate-1-semialdehyde 2,1-aminomutase: hemL (EYR00_00875).
(3) 5-Aminolevulinate <=> Porphobilinogen. 2 5-Aminolevulinate <=> Porphobilinogen + 2 H2O (R00036, EC 4.2.1.24). Catalysed by porphobilinogen synthase: hemB (EYR00_00870).
(4) Porphobilinogen <=> Hydroxymethylbilane. 4 Porphobilinogen + H2O <=> Hydroxymethylbilane + 4 Ammonia (R00084, EC 2.5.1.61). Catalysed by hydroxymethylbilane synthase: hemC (EYR00_00860).
(5) Hydroxymethylbilane <=> Uroporphyrinogen III. Hydroxymethylbilane <=> Uroporphyrinogen III + H2O (R03165, EC 4.2.1.75). Catalysed by uroporphyrinogen III methyltransferase / synthase: cobA (EYR00_00865).
(6) Uroporphyrinogen III <=> Precorrin 2. 2 S-Adenosyl-L-methionine + Uroporphyrinogen III <=> 2 S-Adenosyl-L-homocysteine + Precorrin 2 (R03194, EC 2.1.1.107). Catalysed by uroporphyrinogen III methyltransferase / synthase: cobA.
(7) Precorrin 2 <=> Sirohydrochlorin. Reaction R03947. No gene is listed for this step.
(8) Sirohydrochlorin <=> Siroheme. Reaction R02864. No gene is listed for this step.

Reaction sequence 12 (genes listed for only part of it):
(1) Ammonia <=> L-Glutamine. ATP + L-Glutamate + Ammonia <=> ADP + Orthophosphate + L-Glutamine (R00253, EC 6.3.1.2). Catalysed by glutamine synthetase: EYR00_01815.
(2) L-Glutamine <=> Carbamoyl phosphate. 2 ATP + L-Glutamine + HCO3- + H2O <=> 2 ADP + Orthophosphate + L-Glutamate + Carbamoyl phosphate (R00575, EC 6.3.5.5). Catalysed by carbamoyl-phosphate synthase large subunit: carB (EYR00_13175), carB (EYR00_13185); carbamoyl-phosphate synthase small subunit: EYR00_13180.
(3) Carbamoyl phosphate <=> L-Citrulline. Carbamoyl phosphate + L-Ornithine <=> Orthophosphate + L-Citrulline (R01398, EC 2.1.3.3). Catalysed by ornithine carbamoyltransferase: argF (EYR00_11465).
(4) L-Citrulline <=> N-(L-Arginino)succinate. ATP + L-Citrulline + L-Aspartate <=> AMP + Diphosphate + N-(L-Arginino)succinate (R01954, EC 6.3.4.5). Catalysed by argininosuccinate synthase: EYR00_11400.
(5) N-(L-Arginino)succinate <=> L-Arginine. N-(L-Arginino)succinate <=> Fumarate + L-Arginine (R01086, EC 4.3.2.1). Catalysed by argininosuccinate lyase: argH (EYR00_11405).
(6) L-Arginine <=> CO2 + Ammonia. Reaction R13308. No gene is listed for this step.

Reaction sequence 13:
(1) Dimethylallyl diphosphate + Isopentenyl diphosphate <=> Geranyl diphosphate. Dimethylallyl diphosphate + Isopentenyl diphosphate <=> Diphosphate + Geranyl diphosphate (R01658, EC 2.5.1.1). Catalysed by geranylgeranyl diphosphate synthase, type II: EYR00_07605.
(2) Geranyl diphosphate + Isopentenyl diphosphate <=> trans,trans-Farnesyl diphosphate. Geranyl diphosphate + Isopentenyl diphosphate <=> Diphosphate + trans,trans-Farnesyl diphosphate (R02003, EC 2.5.1.10). Catalysed by geranylgeranyl diphosphate synthase, type II: EYR00_07605.
(3) trans,trans-Farnesyl diphosphate + Isopentenyl diphosphate <=> Geranylgeranyl diphosphate. trans,trans-Farnesyl diphosphate + Isopentenyl diphosphate <=> Diphosphate + Geranylgeranyl diphosphate (R02061, EC 2.5.1.29). Catalysed by geranylgeranyl diphosphate synthase, type II: EYR00_07605.

Reaction sequence 14 (genes listed for only part of it):
(1) D-Glucose 1-phosphate <=> ADP-glucose. ATP + D-Glucose 1-phosphate <=> Diphosphate + ADP-glucose (R00948, EC 2.7.7.27). Catalysed by glucose-1-phosphate adenylyltransferase: glgD (EYR00_13400), EYR00_13405.
(2) ADP-glucose <=> Amylose. ADP-glucose + Amylose <=> ADP + Amylose (R02421, EC 2.4.1.21). Catalysed by starch synthase: glgA (EYR00_13395).
(3) Amylose <=> Starch (R02110, EC 2.4.1.18). Catalysed by 1,4-alpha-glucan branching enzyme: glgB (EYR00_10840).
(4) Starch <=> Maltodextrin. Reaction R11261. No gene is listed for this step.
(5) Maltodextrin <=> 1-alpha-D-[(1->4)-alpha-D-Glucosyl](n-1)-alpha-D-glucopyranoside. Reaction R01824. No gene is listed for this step.
(6) 1-alpha-D-[(1->4)-alpha-D-Glucosyl](n-1)-alpha-D-glucopyranoside <=> alpha,alpha-Trehalose. Reaction R11256. No gene is listed for this step.

Further reactions:
* 2-Phosphoglycolate <=> Glycolate. 2-Phosphoglycolate + H2O <=> Glycolate + Orthophosphate (R01334, EC 3.1.3.18). Catalysed by phosphoglycolate phosphatase: EYR00_03160, EYR00_09950.
* Glyoxylate + L-Glutamate <=> 2-Oxoglutarate + Glycine. Glycine + 2-Oxoglutarate <=> Glyoxylate + L-Glutamate (R00372, EC 2.6.1.-). Catalysed by 2-aminoadipate transaminase: EYR00_01775, EYR00_03565, EYR00_11305.
* Glycine <=> L-Serine. 5,10-Methylenetetrahydrofolate + Glycine + H2O <=> Tetrahydrofolate + L-Serine (R00945, EC 2.1.2.1). Catalysed by glycine hydroxymethyltransferase: EYR00_00575.
* 5-Amino-6-(5'-phospho-D-ribitylamino)uracil <=> 5-Amino-6-(1-D-ribitylamino)uracil. 5-Amino-6-(5'-phospho-D-ribitylamino)uracil + H2O <=> 5-Amino-6-(1-D-ribitylamino)uracil + Orthophosphate (R07280, EC 3.1.3.104). Catalysed by FMN hydrolase / 5-amino-6-(5-phospho-D-ribitylamino)uracil phosphatase: EYR00_08350; 5-amino-6-(5-phospho-D-ribitylamino)uracil phosphatase: EYR00_00090.
* Riboflavin <=> FMN. ATP + Riboflavin <=> ADP + FMN (R00549, EC 2.7.1.26). Catalysed by riboflavin kinase / FMN adenylyltransferase: EYR00_07180.
* FMN <=> FAD. ATP + FMN <=> Diphosphate + FAD (R00161, EC 2.7.7.2). Catalysed by riboflavin kinase / FMN adenylyltransferase: EYR00_07180.
* D-Fructose 6-phosphate <=> D-Mannose 6-phosphate. D-Mannose 6-phosphate <=> D-Fructose 6-phosphate (R00772, EC 5.3.1.8). Catalysed by mannose-6-phosphate isomerase: EYR00_09940, EYR00_12810, EYR00_14370.
* Anthraniloyl-CoA <=> 2-Methylquinolin-4-ol. Anthraniloyl-CoA + 2 Malonyl-CoA <=> 2-Methylquinolin-4-ol + 3 CO2 + 3 CoA (R12049, EC 2.3.1.-). Catalysed by acyl carrier protein: acpP (EYR00_02435).
* Indoleglycerol phosphate <=> Indole. Indoleglycerol phosphate <=> Indole + D-Glyceraldehyde 3-phosphate (R02340, EC 4.2.1.20). Catalysed by tryptophan synthase alpha chain: EYR00_10155; tryptophan synthase beta chain: trpB.
* L-Methionine <=> S-Adenosyl-L-methionine. Orthophosphate + Diphosphate + S-Adenosyl-L-methionine <=> ATP + L-Methionine + H2O (R00177, EC 2.5.1.6). Catalysed by S-adenosylmethionine synthetase: EYR00_06580.
* Acetyl-CoA + Oxaloacetate <=> Citrate. Citrate + CoA <=> Acetyl-CoA + H2O + Oxaloacetate (R00351, EC 2.3.3.5). Catalysed by 2-methylcitrate synthase: EYR00_07990.
* Citrate <=> cis-Aconitate. Citrate <=> cis-Aconitate + H2O (R01325, EC 4.2.1.3). Catalysed by aconitate hydratase A / 2-methylisocitrate dehydratase: EYR00_01950.
* cis-Aconitate <=> Isocitrate. Isocitrate <=> cis-Aconitate + H2O (R01900, EC 4.2.1.3). Catalysed by aconitate hydratase A / 2-methylisocitrate dehydratase: EYR00_01950.
* 2-Dehydropantoate <=> (R)-Pantoate. (R)-Pantoate + NADP+ <=> 2-Dehydropantoate + NADPH + H+ (R02472, EC 1.1.1.169). Catalysed by 2-dehydropantoate 2-reductase: EYR00_02365.
* Chorismate <=> Prephenate (R01715, EC 5.4.99.5). Catalysed by chorismate mutase / prephenate dehydratase: pheA (EYR00_06145).
* Prephenate <=> Phenylpyruvate. Prephenate <=> Phenylpyruvate + H2O + CO2 (R01373, EC 4.2.1.51). Catalysed by chorismate mutase / prephenate dehydratase: pheA.
* Phenylpyruvate <=> L-Phenylalanine. L-Phenylalanine + 2-Oxoglutarate <=> Phenylpyruvate + L-Glutamate (R00694, EC 2.6.1.9). Catalysed by histidinol-phosphate aminotransferase: EYR00_04535.
* L-Arogenate <=> L-Phenylalanine. L-Arogenate <=> L-Phenylalanine + H2O + CO2 (R00691, EC 4.2.1.51). Catalysed by chorismate mutase / prephenate dehydratase: pheA.
* trans,trans-Farnesyl diphosphate <=> di-trans,poly-cis-Undecaprenyl diphosphate. trans,trans-Farnesyl diphosphate + 8 Isopentenyl diphosphate <=> di-trans,poly-cis-Undecaprenyl diphosphate + 8 Diphosphate (R06447, EC 2.5.1.31). Catalysed by undecaprenyl diphosphate synthase: EYR00_07370.
* Acyl-carrier protein + Malonyl-CoA <=> Malonyl-[acyl-carrier protein]. Malonyl-CoA + Acyl-carrier protein <=> CoA + Malonyl-[acyl-carrier protein] (R01626, EC 2.3.1.39). Catalysed by [acyl-carrier-protein] S-malonyltransferase: fabD (EYR00_02480).
* Acetyl-CoA <=> Malonyl-CoA. ATP + Acetyl-CoA + HCO3- <=> ADP + Orthophosphate + Malonyl-CoA (R00742, EC 6.4.1.2). Catalysed by acetyl-CoA carboxylase, biotin carboxylase subunit: EYR00_02445; acetyl-CoA carboxylase carboxyl transferase subunit alpha: EYR00_02455; acetyl-CoA carboxylase carboxyl transferase subunit beta: EYR00_02450; acetyl-CoA carboxylase biotin carboxyl carrier protein: accB (EYR00_02440).
* cis-beta-D-Glucosyl-2-hydroxycinnamate <=> cis-2-Hydroxycinnamate. cis-beta-D-Glucosyl-2-hydroxycinnamate + H2O <=> cis-2-Hydroxycinnamate + D-Glucose (R04998, EC 3.2.1.21). Catalysed by beta-glucosidase: EYR00_01615, EYR00_10060, EYR00_12375.
* Malonyl-CoA <=> Dodecanoyl-[acyl-carrier protein]. Malonyl-CoA + Acetyl-CoA <=> Dodecanoyl-[acyl-carrier protein] (R11671). Catalysed by 3-oxoacyl-[acyl-carrier protein] reductase: fabG (EYR00_02485), EYR00_08150; [acyl-carrier-protein] S-malonyltransferase: fabD.

Name of this pathway: Biosynthesis of secondary metabolites - Thomasclavelia ramosa
KEGG pathway erm01110
Class: Pathway map
